Purine metabolism in Escherichia coli (genome 562.11479)
Subsystem of BiGGr 562_11479, a genome-scale metabolic model of Escherichia coli (genome 562.11479). It holds 3 reactions and 2 genes.
The model file names no subsystems; reactions are grouped by the subsystem or pathway that their identifiers have in BiGG, VMH, KEGG or MetaCyc, so a group may be only a fragment of its pathway.

1. guanylate cyclase (GUAC), EC 4.6.1.1, 4.6.1.2
   GTP(4-) -> 3',5'-cyclic GMP(1-) + diphosphate(3-)  (cytosol)

2. guanosine-5'-triphosphate,3'-diphosphate diphosphatase (GDTP), EC 3.6.1.11, 3.6.1.40
   guanosine 3'-diphosphate 5'-triphosphate(7-) + water -> hydron + hydrogenphosphate + guanosine 3',5'-bis(diphosphate)(6-)  (cytosol)
   Genes: FHEAKKOM_02254

3. guanine deaminase (GUAD_1), EC 3.5.4.3
   guanine + water + hydron -> ammonium + 7H-xanthine  (cytosol)
   Genes: FHEAKKOM_03340